Cardiolipin Biosynthesis CL(i-12:0/i-18:0/i-18:0/a-13:0)[rac] (PW551104)

Organism: Mus musculus
Category: Metabolic
Propagated by homology from PW481145

Summary
Cardiolipin (CL) is an important component of the inner mitochondrial membrane where it constitutes about 20% of the total lipid composition. It is essential for the optimal function of numerous enzymes that are involved in mitochondrial energy metabolism (Wikipedia). Cardiolipin biosynthesis occurs mainly in the mitochondria, but there also exists an alternative synthesis route for CDP-diacylglycerol that takes place in the endoplasmic reticulum. This second route may supplement this pathway. All membrane-localized enzymes are coloured dark green in the image. First, dihydroxyacetone phosphate (or glycerone phosphate) from glycolysis is used by the cytosolic enzyme glycerol-3-phosphate dehydrogenase [NAD(+)] to synthesize sn-glycerol 3-phosphate. Second, the mitochondrial outer membrane enzyme glycerol-3-phosphate acyltransferase esterifies an acyl-group to the sn-1 position of sn-glycerol 3-phosphate to form 1-acyl-sn-glycerol 3-phosphate (lysophosphatidic acid or LPA). Third, the enzyme 1-acyl-sn-glycerol-3-phosphate acyltransferase converts LPA into phosphatidic acid (PA or 1,2-diacyl-sn-glycerol 3-phosphate) by esterifying an acyl-group to the sn-2 position of the glycerol backbone. PA is then transferred to the inner mitochondrial membrane to continue cardiolipin synthesis. Fourth, magnesium-dependent phosphatidate cytidylyltransferase catalyzes the conversion of PA into CDP-diacylglycerol. Fifth, CDP-diacylglycerol--glycerol-3-phosphate 3-phosphatidyltransferase synthesizes phosphatidylglycerophosphate (PGP). Sixth, phosphatidylglycerophosphatase and protein-tyrosine phosphatase dephosphorylates PGP to form phosphatidylglycerol (PG). Last, cardiolipin synthase catalyzes the synthesis of cardiolipin by transferring a phosphatidyl group from a second CDP-diacylglycerol to PG. It requires a divalent metal cation cofactor.

Proteins
Glycerol-3-phosphate dehydrogenase [NAD(+)], cytoplasmic (Gpd1, P13707); Glycerol-3-phosphate dehydrogenase [NAD(+)], cytoplasmic (Gpd1, Q5DTS5); 1-Acyl-sn-glycerol-3-phosphate acyltransferase epsilon (Agpat5, Q9D1E8); 1-acyl-sn-glycerol-3-phosphate acyltransferase epsilon (Agpat5, Q8CGN6); Phosphatidate cytidylyltransferase 2 (Cds2, Q99L43); Phosphatidate cytidylyltransferase 2 (Cds2, Q6NSU1); CDP-diacylglycerol--glycerol-3-phosphate 3-phosphatidyltransferase, mitochondrial (Pgs1, Q8BHF7); CDP-diacylglycerol--glycerol-3-phosphate 3-phosphatidyltransferase, mitochondrial (Pgs1, Q8R4R7); Phosphatidylglycerophosphatase and protein-tyrosine phosphatase 1 (Ptpmt1, Q66GT5); Phosphatidylglycerophosphatase and protein-tyrosine phosphatase 1 (Ptpmt1, Q9D622); Glycerol-3-phosphate acyltransferase; Cardiolipin synthase

Genes in the diagram
Gpam, Crls1

Metabolites
CDP-DG(i-12:0/i-18:0); CDP-DG(i-18:0/a-13:0); Coenzyme A; Cytidine monophosphate; Cytidine triphosphate; Dihydroxyacetone phosphate; Glycerol 3-phosphate; Hydrogen Ion; Isododecanoyl-CoA; Isooctadecanoyl-CoA; LysoPA(i-12:0/0:0); NAD; NADH; PA(i-12:0/i-18:0); PG(16:0/16:0); PGP(i-12:0/i-18:0); Phosphate; Pyrophosphate; Water

Reactions among these elements
1. Dihydroxyacetone phosphate + NADH => Glycerol 3-phosphate + NAD; catalyst: Glycerol-3-phosphate dehydrogenase [NAD(+)], cytoplasmic (Gpd1)
2. Isododecanoyl-CoA + Glycerol 3-phosphate => Coenzyme A + LysoPA(i-12:0/0:0); catalyst: Glycerol-3-phosphate acyltransferase
3. LysoPA(i-12:0/0:0) + Isooctadecanoyl-CoA => PA(i-12:0/i-18:0) + Coenzyme A; catalyst: 1-Acyl-sn-glycerol-3-phosphate acyltransferase epsilon
4. Cytidine triphosphate + PA(i-12:0/i-18:0) => Pyrophosphate + CDP-DG(i-12:0/i-18:0); catalyst: Phosphatidate cytidylyltransferase 2
5. CDP-DG(i-12:0/i-18:0) + Glycerol 3-phosphate => PGP(i-12:0/i-18:0) + Cytidine monophosphate; catalyst: CDP-diacylglycerol--glycerol-3-phosphate 3-phosphatidyltransferase, mitochondrial